One subsystem of MAGs_co_9042 (ParkinsonLab/ChickenGIT_modeling), a genome-scale metabolic model of an organism or community that the file does not name: 6 reactions and 2 genes.

reaction | equation | compartment | EC | gene rule | PMID
4-hydroxybenzaldehyde:NAD+ oxidoreductase | H2O + NAD + p-Hydroxybenzaldehyde <-> 2 H+ + NADH + 4-Hydroxybenzoate | cytosol | 1.2.1.28 | MAGs_co_9042_fna4_60698_59271 | -
Benzaldehyde:NAD+ oxidoreductase | H2O + NAD + Benzaldehyde <-> 2 H+ + NADH + Benzoate | cytosol | 1.2.1.28 | MAGs_co_9042_fna4_60698_59271 | -
p-Methylbenzaldehyde:NADP+ oxidoreductase | H2O + NADP + p-Tolualdehyde <-> 2 H+ + NADPH + Toluate | cytosol | 1.2.1.7 | MAGs_co_9042_fna3_25036_23774 or MAGs_co_9042_fna4_60698_59271 | -
rxn03934 | H2O + NADP + o-Tolualdehyde <-> 2 H+ + NADPH + o-Toluate | cytosol | 1.2.1.7 | MAGs_co_9042_fna3_25036_23774 or MAGs_co_9042_fna4_60698_59271 | -
rxn03935 | H2O + NADP + m-Tolualdehyde <-> 2 H+ + NADPH + m-toluate | cytosol | 1.2.1.7 | MAGs_co_9042_fna3_25036_23774 or MAGs_co_9042_fna4_60698_59271 | -
3-hydroxybenzaldehyde:NAD+ oxidoreductase | H2O + NAD + 3-Hydroxybenzaldehyde <-> 2 H+ + NADH + 3-Hydroxybenzoate | cytosol | 1.2.1.28 | MAGs_co_9042_fna4_60698_59271 | -

Genes: MAGs_co_9042_fna4_60698_59271, MAGs_co_9042_fna3_25036_23774

Subsystem: D-phenylglycine degradation